One subsystem of Lreu_TMW1_112 (Lactobacillus_reuteri_MM41A_GEM), a genome-scale metabolic model of Limosilactobacillus reuteri: 16 reactions and 19 genes.
The model file names no subsystems; reactions are grouped by the subsystem or pathway that their identifiers have in BiGG, VMH, KEGG or MetaCyc, so a group may be only a fragment of its pathway.

1. Methionine transaminase, EC 2.6.1.5, 2.6.1.57
   4-Methylthio-2-oxobutanoate + L-Glutamate ⇌ 2-Oxoglutarate + H+ + L-Methionine  (cytosol)
   Genes: HF82_RS04985

2. Methionine adenosyltransferase, EC 2.5.1.6
   ATP + H2O + L-Methionine → S-Adenosyl-L-methionine + Phosphate + Diphosphate  (cytosol)
   Genes: HF82_RS03745

3. Homocysteine S-methyltransferase, EC 2.1.1.-, 2.1.1.10
   S-Adenosyl-L-methionine + L-Homocysteine → S-Adenosyl-L-homocysteine + H+ + L-Methionine  (cytosol)
   Genes: HF82_RS03950 or HF82_RS06210

4. S-adenosylhomocysteine nucleosidase, EC 3.2.2.9
   S-Adenosyl-L-homocysteine + H2O → Adenine + S-Ribosyl-L-homocysteine  (cytosol)
   Genes: LLMG_RS10345_missing

5. S-ribosylhomocysteine cleavage enzyme, EC 4.4.1.21
   S-Ribosyl-L-homocysteine → 4,5-dihydroxy-2,3-pentanedione + L-Homocysteine  (cytosol)
   Genes: HF82_RS08030

6. O-Acetyl-L-homoserine acetate-lyase (adding methanethiol), EC 2.5.1.49
   O Acetyl L homoserine + Hydrogen sulfide ⇌ Acetate + H+ + L-Homocysteine  (cytosol)
   Genes: HF82_RS09175

7. Homocysteine Methyltransferase, EC 2.1.1.10
   L-Homocysteine + S-Methyl-L-methionine → H+ + 2 L-Methionine  (cytosol)
   Genes: HF82_RS06210

8. Methionine g lyase, EC 4.4.1.11
   H2O + L-Methionine → 2-Oxobutanoate + Methanethiol + Ammonium  (cytosol)
   Genes: HF82_RS01250

9. 5-methyltetrahydropteroyltriglutamate-homocysteine S-methyltransferase, EC 2.1.1.14
   L-Homocysteine + 5-Methyltetrahydropteroyltri-L-glutamate → Tetrahydropteroyltri-L-glutamate + L-Methionine  (cytosol)
   Genes: HF82_RS09155 or LAR_RS05845_missing

10. Homoserine O trans acetylase, EC 2.3.1.31
   Acetyl-CoA + L-Homoserine ⇌ O Acetyl L homoserine + CoA  (cytosol)
   Genes: HF82_RS08730

11. Homoserine O-succinyltransferase, EC 2.3.1.46
   L-Homoserine + Succinyl-CoA → CoA + O-Succinyl-L-homoserine  (cytosol)
   Genes: HF82_RS08730

12. O-succinylhomoserine lyase (L-cysteine), EC 2.5.1.48
   L-Cysteine + O-Succinyl-L-homoserine → L-Cystathionine + H+ + Succinate  (cytosol)
   Genes: HF82_RS01250

13. Cystathionine g lyase, EC 4.4.1.1
   L-Cystathionine + H2O → 2-Oxobutanoate + L-Cysteine + Ammonium  (cytosol)
   Genes: lp_3517_missing or HF82_RS01250

14. Cystathionine b-lyase, EC 4.4.1.8
   L-Cystathionine + H2O → L-Homocysteine + Ammonium + Pyruvate  (cytosol)
   Genes: (HF82_RS01250 or lp_3517_missing) or (LAR_RS10090_missing or HF82_RS01250)

15. L-methionine-S-oxide reductase, EC 1.8.4.11, 1.8.4.13, 1.8.4.14
   L-Methionine Sulfoxide + Reduced thioredoxin → H2O + L-Methionine + Oxidized thioredoxin  (cytosol)
   Genes: (b3551_missing and b2582_missing) or (b2582_missing and HF82_RS03235) or (b3781_missing and HF82_RS03235) or (b3551_missing and b3781_missing)

16. L-methionine-R-sulfoxide reductase, EC 1.8.4.11, 1.8.4.13, 1.8.4.14
   L-methionine-R-sulfoxide + Reduced thioredoxin → H2O + L-Methionine + Oxidized thioredoxin  (cytosol)
   Genes: (b1832_missing and b3781_missing) or (b2582_missing and HF82_RS00505) or (b3781_missing and HF82_RS00505) or (b1832_missing and b2582_missing)

Subsystem: Methionine Metabolism